One subsystem of KBase model GCF_001562115.1, a genome-scale metabolic model of Alteromonas stellipolaris: 9 reactions and 23 genes.
The model file names no subsystems; reactions are grouped by the subsystem or pathway that their identifiers have in BiGG, VMH, KEGG or MetaCyc, so a group may be only a fragment of its pathway.

reaction | equation | compartment | EC | gene rule | PMID
hydrogenase (ubiquinone-8: 2 protons) | 2 H+ [cytosol] + H2 [cytosol] + Ubiquinone-8 [cytosol] => 2 H+ [extracellular space] + Ubiquinol-8 [cytosol] | several | 1.18.99.1 | AVL57_RS07930 and AVL57_RS18505 and AVL57_RS17510 | -
succinate dehyrdogenase | FADH2 + Ubiquinone-8 => FAD + H+ + Ubiquinol-8 | cytosol | - | (AVL57_RS10395 and AVL57_RS10390) or AVL57_RS10405 or AVL57_RS10400 | -
quinone reductase | NADH + H+ + 2-Demethylmenaquinone 8 => NAD + 2-Demethylmenaquinol 8 | cytosol | 1.6.5.2, 1.6.5.3 | AVL57_RS18695 | -
NAD(P) transhydrogenase | NADH [cytosol] + NADP [cytosol] + 2 H+ [extracellular space] <=> NAD [cytosol] + NADPH [cytosol] + 2 H+ [cytosol] | several | 1.6.1.1 | (AVL57_RS18875 and AVL57_RS18865 and AVL57_RS18870) or AVL57_RS16650 | -
Nitrate reductase (Ubiquinol-8) | 2 H+ [cytosol] + Nitrate [cytosol] + Ubiquinol-8 [cytosol] => H2O [cytosol] + 2 H+ [extracellular space] + Nitrite [cytosol] + Ubiquinone-8 [cytosol] | several | 1.7.99.4 | AVL57_RS03320 | -
Nitrate reductase (Menaquinol-8) | 2 H+ [cytosol] + Nitrate [cytosol] + Menaquinol 8 [cytosol] <=> H2O [cytosol] + 2 H+ [extracellular space] + Nitrite [cytosol] + Menaquinone 8 [cytosol] | several | - | AVL57_RS03310 or AVL57_RS03320 | -
NADH dehydrogenase (menaquinone-8 & 0 protons) | NADH + H+ + Menaquinone 8 => NAD + Menaquinol 8 | cytosol | 1.6.5.3 | AVL57_RS18695 | -
cytochrome oxidase bd (menaquinol-8: 2 protons) | 0.5 O2 [cytosol] + 2 H+ [cytosol] + Menaquinol 8 [cytosol] => H2O [cytosol] + 2 H+ [extracellular space] + Menaquinone 8 [cytosol] | several | - | AVL57_RS03800 or AVL57_RS14355 or (AVL57_RS18505 and AVL57_RS17510) or AVL57_RS03795 or AVL57_RS14365 or (AVL57_RS17515 and AVL57_RS18500) or AVL57_RS10405 or AVL57_RS14370 or AVL57_RS14360 | -
glycerol-3-phosphate dehydrogenase (menaquinone-8) | Glycerol-3-phosphate + Menaquinone 8 => Glycerone-phosphate + Menaquinol 8 | cytosol | 1.1.99.5 | AVL57_RS01325 | -

Subsystem: Oxidative Phosphorylation